Reactions with no subsystem in Arthrobacter sp. (strain FB24) (part 4 of 6)
Subsystem of Path2Models BMID000000141785, a genome-scale metabolic model of Arthrobacter sp. (strain FB24). It holds 835 reactions and 647 genes.

reaction | equation | compartment | EC | gene rule | PMID
MNXR21181_i | 4 H2O + 2 a peptidoglycan dimer (mycobacteria) ⇌ H(+) + a peptidoglycan with L,D cross-links (mycobacteria) + 4 D-alanine zwitterion + ω, mono-trans,octa-cis-decaprenyl diphosphate | intracellular | - | MetaCyc_GHIF_1226_MONOMER | -
MNXR61525_i | undecaprenyldiphosphonato-N-acetyl-(N-acetylglucosaminyl)muramoyl-L-alanyl-gamma-D-glutamyl-L-lysyl-D-alanyl-D-alanine + peptidoglycan ⇌ peptidoglycan + Undecaprenyl diphosphate | intracellular | 2.4.1.129 | MetaCyc_GHIF_24_MONOMER or MetaCyc_GHIF_1600_MONOMER | -
MNXR63920_i | H(+) + a peptidoglycan dimer (meso-diaminopimelate containing) + Undecaprenyl diphosphate ⇌ 2 N-acetylmuramoyl-L-alanyl-D-glutamyl-meso-2,6-diaminopimelyl-D-alanyl-D-alanine-diphosphoundecaprenyl-N-acetylglucosamine | intracellular | 2.4.1.129 | MetaCyc_GHIF_24_MONOMER or MetaCyc_GHIF_1600_MONOMER | -
MNXR63351_i | 2 H(+) + H2O + dioxygen + 4-Imidazolone-5-propanoate ⇌ NH4(+) + formate + 4-oxoglutaramate | intracellular | - | - | -
MNXR22864_i | H2O + formyl-isoglutamine ⇌ formate + L-isoglutamine | intracellular | - | - | -
MNXR22734_i | ADP + an N10-formyl-tetrahydrofolate + phosphate ⇌ a tetrahydrofolate-glutamate + ATP + formate | intracellular | 6.3.4.3 | MetaCyc_GHIF_2968_MONOMER | -
MNXR37029_i | H2O + N-formylkynurenine ⇌ 3 H(+) + L-kynurenine zwitterion + formate | intracellular | 3.5.1.9 | MetaCyc_GHIF_2562_MONOMER | -
glycinamide ribonucleotide transformylase | H(+) + N(2)-formyl-N(1)-(5-phospho-D-ribosyl)glycinamide(2-) + ADP + phosphate ⇌ ATP + formate + N(1)-(5-phospho-D-ribosyl)glycinamide(1-) | intracellular | 2.1.2.- | - | -
GTP 7,8-8,9-dihydrolase | H2O + GTP ⇌ H(+) + formate + 7,8-dihydroneopterin 3'-triphosphate(4-) | intracellular | 3.5.4.16 | MetaCyc_GHIF_157_MONOMER | -
MNXR57577_i | 3 H(+) + 5'-deoxyadenosine + formate + L-methionine zwitterion + 4-amino-2-methyl-5-phosphonatomethylpyrimidine(2-) + carbon monoxide ⇌ S-adenosyl-L-methionine + 5-amino-1-(5-phosphonato-D-ribosyl)imidazol-3-ium | intracellular | 4.1.99.17 | MetaCyc_GHIF_2542_MONOMER | -
MNXR1632_i | H(+) + S-adenosyl-L-homocysteine + ubiquinol-8 ⇌ S-adenosyl-L-methionine + 3-demethylubiquinol-8 | intracellular | 2.1.1.64 | MetaCyc_GHIF_2087_MONOMER or MetaCyc_GHIF_2250_MONOMER | -
MNXR57544_i | H(+) + S-adenosyl-L-homocysteine + an N1-methyladenine58 in tRNA ⇌ S-adenosyl-L-methionine + an adenine58 in tRNA | intracellular | 2.1.1.220 | MetaCyc_GHIF_2218_MONOMER | -
MNXR24116_i | H(+) + S-adenosyl-L-homocysteine + a [protein]-N5-methyl-L-glutamine ⇌ S-adenosyl-L-methionine + a [protein]-L-glutamine | intracellular | - | MetaCyc_GHIF_263_MONOMER or MetaCyc_GHIF_2679_MONOMER | -
S-adenosyl-L-methionine:(E)-prop-1-ene-1,2,3-tricarboxylate 2'-O-methyltransferase | trans-aconitate(3-) + S-adenosyl-L-methionine ⇌ S-adenosyl-L-homocysteine + (2E)-3-(methoxycarbonyl)pent-2-enedioate(2-) | intracellular | 2.1.1.144 | MetaCyc_GHIF_2119_MONOMER | -
MNXR6043_i | S-adenosyl-L-homocysteine + precorrin-2(7-) ⇌ S-adenosyl-L-methionine + precorrin-1(8-) | intracellular | 2.1.1.107 | MetaCyc_GHIF_1285_MONOMER or MetaCyc_GHIF_3182_MONOMER | -
S-adenosyl-L-methionine:uroporphyrinogen-III C-methyltransferase | H(+) + S-adenosyl-L-homocysteine + precorrin-1(8-) ⇌ S-adenosyl-L-methionine + uroporphyrinogen III(8-) | intracellular | 2.1.1.107 | MetaCyc_GHIF_1285_MONOMER or MetaCyc_GHIF_3182_MONOMER | -
MNXR5286_i | H(+) + 2 S-adenosyl-L-homocysteine + precorrin-2(7-) ⇌ 2 S-adenosyl-L-methionine + uroporphyrinogen III(8-) | intracellular | 2.1.1.107 | MetaCyc_GHIF_1285_MONOMER or MetaCyc_GHIF_3182_MONOMER | -
R02961 | H(+) + DNA-6-Methyl-Amino-Purines + S-adenosyl-L-homocysteine ⇌ DNA-Adenines + S-adenosyl-L-methionine | intracellular | 2.1.1.72 | MetaCyc_GHIF_2852_MONOMER | -
MNXR57541_i | H(+) + S-adenosyl-L-homocysteine + N1-methylguanine9 in tRNA ⇌ guanine9 in tRNA + S-adenosyl-L-methionine | intracellular | 2.1.1.221 | MetaCyc_GHIF_2535_MONOMER | -
MNXR57540_i | H(+) + S-adenosyl-L-homocysteine + N1-methylguanine37 in tRNA ⇌ guanine37 in tRNA + S-adenosyl-L-methionine | intracellular | 2.1.1.228 | MetaCyc_GHIF_2535_MONOMER | -
MNXR57578_i | 2 H(+) + 2-iminoacetate + 5'-deoxyadenosine + L-methionine zwitterion + 4-methylphenol + an oxidized electron acceptor ⇌ S-adenosyl-L-methionine + AH2 + L-tyrosine zwitterion | intracellular | 4.1.99.19 | - | -
MNXR62687_i | 3-oxo-24-ethyl-cholest-4,24-dien-26-oyl-CoA + AH2 ⇌ 3-oxo-24-ethyl-cholest-4-en-26-oyl-CoA + an oxidized electron acceptor | intracellular | 1.3.99.- | - | -
MNXR22363_i | 2 H(+) + 3-oxo-24-ethyl-cholest-4-en-26-oate + CoA + ATP ⇌ 3-oxo-24-ethyl-cholest-4-en-26-oyl-CoA + diphosphate(3-) + AMP | intracellular | 6.2.1.- | - | -
Deoxynucleoside triphosphate:DNA deoxynucleotidyltransferase | 2'-deoxyribonucleoside triphosphate + DNA ⇌ diphosphate(3-) + DNA | intracellular | 2.7.7.31, 2.7.7.49, 2.7.7.7 | MetaCyc_GHIF_2289_MONOMER or MetaCyc_GHIF_3445_MONOMER or MetaCyc_GHIF_4052_MONOMER or MetaCyc_GHIF_2_MONOMER or MetaCyc_GHIF_566_MONOMER or MetaCyc_GHIF_734_MONOMER or MetaCyc_GHIF_1595_MONOMER or MetaCyc_GHIF_1617_MONOMER or MetaCyc_GHIF_2065_MONOMER or MetaCyc_GHIF_2107_MONOMER or MetaCyc_GHIF_2364_MONOMER or MetaCyc_GHIF_2825_MONOMER or MetaCyc_GHIF_3916_MONOMER | -
MNXR61634_i | H2O + DNA ⇌ DNA + a nucleoside monophosphate | intracellular | 3.1.11.1 | MetaCyc_GHIF_2635_MONOMER | -
MNXR37944_i | a tRNA precursor with a 5' extension and a long 3' trailer ⇌ a tRNA precursor with a 5' extension + a nucleoside monophosphate | intracellular | 3.1.13.1 | MetaCyc_GHIF_2850_MONOMER | -
MNXR24308_i | a tRNA precursor with a 5' extension ⇌ a single-stranded RNA + an uncharged tRNA | intracellular | 3.1.26.5 | MetaCyc_GHIF_2441_MONOMER | -
MNXR19661_i | RNase E degradation substrate mRNA ⇌ a single-stranded RNA | intracellular | 3.1.26.12 | MetaCyc_GHIF_2441_MONOMER | -
MNXR24322_i | 5S rRNA + 2 a single-stranded RNA ⇌ 9S rRNA | intracellular | 3.1.26.12 | MetaCyc_GHIF_2441_MONOMER | -
MNXR24323_i | RNase G degradation substrate mRNA ⇌ 2 a single-stranded RNA | intracellular | 3.1.26.12 | MetaCyc_GHIF_2441_MONOMER | -
MNXR19665_i | a tRNA precursor with a 5' extension and a short 3' extension ⇌ a single-stranded RNA + a tRNA precursor with a short 3' extension | intracellular | 3.1.26.5 | MetaCyc_GHIF_2441_MONOMER or MetaCyc_GHIF_4253_MONOMER | -
MNXR19663_i | RNase III mRNA processing substrate ⇌ RNase III processing product mRNA + 2 a single-stranded RNA | intracellular | 3.1.26.3 | MetaCyc_GHIF_2441_MONOMER or MetaCyc_GHIF_2556_MONOMER | -
MNXR24321_i | RNase E mRNA processing substrate ⇌ RNase E processing product mRNA + a single-stranded RNA | intracellular | 3.1.26.12 | MetaCyc_GHIF_2441_MONOMER | -
MNXR38000_i | ribonucleoside diphosphate + an uncharged tRNA ⇌ a tRNA precursor with a short 3' extension + phosphate | intracellular | 2.7.7.56 | MetaCyc_GHIF_2642_MONOMER | -
MNXR38002_i | a tRNA precursor with a short 3' extension ⇌ an uncharged tRNA + a nucleoside monophosphate | intracellular | 3.1.13.5 | - | -
MNXR38004_i | a nucleoside monophosphate ⇌ mutated tRNA | intracellular | 3.1.13.1 | MetaCyc_GHIF_2850_MONOMER | -
MNXR37998_i | a tRNA precursor with a 5' extension and a long 3' trailer ⇌ a tRNA precursor with a 5' extension and a short 3' extension + a nucleoside monophosphate | intracellular | 3.1.13.1 | MetaCyc_GHIF_2441_MONOMER or MetaCyc_GHIF_2850_MONOMER | -
MNXR37999_i | ribonucleoside diphosphate + a tRNA precursor with a 5' extension ⇌ a tRNA precursor with a 5' extension and a short 3' extension + phosphate | intracellular | 2.7.7.56 | MetaCyc_GHIF_2642_MONOMER | -
MNXR38001_i | a tRNA precursor with a 5' extension and a short 3' extension ⇌ a tRNA precursor with a 5' extension + a nucleoside monophosphate | intracellular | 3.1.13.5 | - | -
MNXR36848_i | a nucleoside monophosphate ⇌ RNase II degradation substrate mRNA | intracellular | 3.1.13.1 | MetaCyc_GHIF_2441_MONOMER or MetaCyc_GHIF_2850_MONOMER | -
MNXR62054_i | H2O + a dinucleotide (nucleic acid) ⇌ 2 H(+) + 2 a nucleoside monophosphate | intracellular | 3.6.1.9 | MetaCyc_GHIF_1666_MONOMER or MetaCyc_GHIF_3649_MONOMER | -
MNXR61637_i | H2O + single-stranded DNA ⇌ a single-stranded oligodeoxyribonucleotide + a nucleoside monophosphate | intracellular | 3.1.11.6 | MetaCyc_GHIF_2901_MONOMER or MetaCyc_GHIF_2902_MONOMER | -
MNXR36946_i | H2O + ribonucleoside triphosphate ⇌ H(+) + diphosphate(3-) + a nucleoside monophosphate | intracellular | 3.6.1.19 | MetaCyc_GHIF_2641_MONOMER | -
MNXR61655_i | H2O + a RNA-DNA hybrid ⇌ DNA + a nucleoside monophosphate | intracellular | 3.1.26.4 | MetaCyc_GHIF_803_MONOMER or MetaCyc_GHIF_2531_MONOMER | -
MNXR61639_i | H2O + oligonucleotide ⇌ a nucleoside monophosphate | intracellular | 3.1.13.3 | MetaCyc_GHIF_2487_MONOMER | -
MNXR36846_i | DNA ⇌ DNA + a nucleoside monophosphate | intracellular | 3.1.11.2 | MetaCyc_GHIF_428_MONOMER | -
MNXR36856_i | ATP + DNA ⇌ ADP + a double stranded DNA with 5'-terminal phosphate + phosphate | intracellular | 3.1.21.3 | MetaCyc_GHIF_1009_MONOMER | -
MNXR36914_i | DNA + 2,6-diamino-5-formamido-4-hydroxypyrimidine ⇌ a DNA containing ring-opened 7-methylguanine + H2O | intracellular | 3.2.2.23 | MetaCyc_GHIF_635_MONOMER or MetaCyc_GHIF_2457_MONOMER or MetaCyc_GHIF_1575_MONOMER or MetaCyc_GHIF_2555_MONOMER | -
MNXR61647_i | H2O + DNA ⇌ a 5'-phospho terminated DNA + a 3'-hydroxy terminated DNA | intracellular | 3.1.21.7 | MetaCyc_GHIF_1679_MONOMER | -
MNXR21418_i | a carboxy-adenylated small subunit of molybdopterin synthase + diphosphate(3-) ⇌ a small subunit of molybdopterin synthase + ATP | intracellular | 2.7.7.80 | - | -
MNXR63502_i | H(+) + ATP + molybdopterin(3-) ⇌ diphosphate(3-) + adenylyl-molybdopterin | intracellular | 2.7.7.75 | MetaCyc_GHIF_1478_MONOMER | -
adenylyl-molybdopterin:molybdate molybdate transferase (AMP-forming) | H(+) + molybdic acid + adenylyl-molybdopterin ⇌ 3 H(+) + AMP + H2O + MoO2-molybdopterin cofactor | intracellular | 2.10.1.1 | MetaCyc_GHIF_1476_MONOMER | -
MNXR63933_i | H(+) + diphosphate(3-) + Mo(VI)-molybdopterin cytosine dinucleotide ⇌ H(+) + MoO2-molybdopterin cofactor + CTP(3-) | intracellular | 2.7.7.76 | MetaCyc_GHIF_3488_MONOMER | -
MNXR64146_i | diphosphate(3-) + AMP + a (R)-2-hydroxy straight chain 2,3,4-saturated fatty acyl CoA ⇌ CoA + ATP + a (R)-2-hydroxy straight chain 2,3,4-saturated fatty acid | intracellular | 6.2.1.- | - | -
diphosphate phosphohydrolase | H(+) + 2 phosphate ⇌ diphosphate(3-) + H2O | intracellular | 3.6.1.1 | MetaCyc_GHIF_151_MONOMER | -
GTP:GTP guanylyltransferase | 2 diphosphate(3-) + c-di-GMP(2-) ⇌ 2 GTP | intracellular | 2.7.7.65 | MetaCyc_GHIF_117_MONOMER or MetaCyc_GHIF_486_MONOMER or MetaCyc_GHIF_3844_MONOMER | -
MNXR63196_i | 2 H(+) + diphosphate(3-) + AMP + a [tRNAIle2]-2-lysidine34 ⇌ a [tRNAIle2]-cytidine34 + ATP + L-lysinium(1+) | intracellular | 6.3.4.19 | MetaCyc_GHIF_154_MONOMER | -
MNXR20176_i | a biotinylated [BCCP monomer] + diphosphate(3-) + AMP ⇌ a [biotin-carboxyl-carrier protein monomer] + ATP + biotin | intracellular | 6.3.4.15 | MetaCyc_GHIF_1311_MONOMER or MetaCyc_GHIF_2172_MONOMER | -
MNXR62077_i | diphosphate(3-) + AMP + propanoyl-CoA ⇌ CoA + ATP + propionate | intracellular | 6.2.1.17 | MetaCyc_GHIF_3450_MONOMER | -
MNXR62078_i | acetate + propanoyl-CoA ⇌ acetyl-CoA(4-) + propionate | intracellular | 2.8.3.1 | MetaCyc_GHIF_1902_MONOMER | -
MNXR63113_i | CoA + 3-oxodecanoyl-CoA ⇌ acetyl-CoA(4-) + octanoyl-CoA(4-) | intracellular | 2.3.1.16 | - | -
MNXR21332_i | CoA + 4-hydroxybenzoyl-acetyl-CoA ⇌ acetyl-CoA(4-) + 4-hydroxybenzoyl-CoA(4-) | intracellular | 2.3.1.16 | MetaCyc_GHIF_1691_MONOMER or MetaCyc_GHIF_2154_MONOMER or MetaCyc_GHIF_2188_MONOMER | -
MNXR62627_i | CoA + 3-oxohexanoyl-CoA ⇌ acetyl-CoA(4-) + butanoyl-CoA | intracellular | 2.3.1.16 | - | -
MNXR22325_i | CoA + 3,22-dioxochol-4-en-24-oyl-CoA ⇌ acetyl-CoA(4-) + 3-oxo-23,24-bisnorchol-4-en-22-oyl-CoA | intracellular | 2.3.1.16 | MetaCyc_GHIF_1691_MONOMER or MetaCyc_GHIF_2154_MONOMER or MetaCyc_GHIF_2188_MONOMER | -
MNXR61853_i | CoA + a [methyl-Co(III) corrinoid Fe-S protein] + carbon monoxide ⇌ acetyl-CoA(4-) + a [Co(I) corrinoid Fe-S protein] | intracellular | 2.3.1.169 | - | -
MNXR20546_i | 5-methyltetrahydrofolate(2-) + a [Co(I) corrinoid Fe-S protein] ⇌ (6S)-5,6,7,8-tetrahydrofolate + a [methyl-Co(III) corrinoid Fe-S protein] | intracellular | 2.1.1.258 | - | -
MNXR62026_i | (6S)-5,6,7,8-tetrahydrofolate + N-formylmethionyl-tRNA(fMet) ⇌ 10-formyltetrahydrofolate(2-) + L-methionyl-tRNA(fMet) | intracellular | 2.1.2.9 | MetaCyc_GHIF_1713_MONOMER | -
MNXR22346_i | H2O + 3-[(3aS,4S,5R,7aS)-5-hydroxy-7a-methyl-1-oxo-octahydro-1H-inden-4-yl]-3-oxopropanoyl-CoA ⇌ H(+) + 3-[(3aS,4S,5R,7aS)-5-hydroxy-7a-methyl-1-oxo-octahydro-1H-indene-4-carboxylate + acetyl-CoA(4-) | intracellular | 3.1.2.- | - | -
MNXR63950_i | CoA + 3-oxo-5,6-dehydrosuberyl-CoA ⇌ acetyl-CoA(4-) + 2,3-dehydroadipyl-CoA | intracellular | 2.3.1.16, 2.3.1.n11 | MetaCyc_GHIF_3339_MONOMER | -
MNXR63951_i | H2O + 2,3-dehydroadipyl-CoA ⇌ 3-hydroxyadipyl-CoA | intracellular | 4.2.1.17 | MetaCyc_GHIF_1105_MONOMER or MetaCyc_GHIF_1900_MONOMER or MetaCyc_GHIF_3326_MONOMER or MetaCyc_GHIF_430_MONOMER or MetaCyc_GHIF_432_MONOMER or MetaCyc_GHIF_3284_MONOMER or MetaCyc_GHIF_3338_MONOMER | -
MNXR55229_i | 3 H(+) + acetyl-CoA(4-) + 3-hydroxyadipyl-CoA ⇌ CoA + 2-[(1R,6S)-1,6-dihydroxycyclohexa-2,4-dien-1-yl]acetyl-coA + 2 H2O | intracellular | - | MetaCyc_GHIF_1105_MONOMER or MetaCyc_GHIF_1900_MONOMER | -
MNXR63213_i | CoA + 3-oxoadipyl-CoA(5-) ⇌ acetyl-CoA(4-) + succinyl-CoA | intracellular | 2.3.1.174 | MetaCyc_GHIF_3339_MONOMER | -
MNXR64155_i | acetoacetate + succinyl-CoA ⇌ succinate(2-) + acetoacetyl-CoA | intracellular | 2.8.3.5 | MetaCyc_GHIF_501_MONOMER or MetaCyc_GHIF_1420_MONOMER | -
MNXR61851_i | CoA + acetoacetyl-CoA ⇌ 2 acetyl-CoA(4-) | intracellular | 2.3.1.9 | MetaCyc_GHIF_499_MONOMER or MetaCyc_GHIF_1187_MONOMER or MetaCyc_GHIF_3053_MONOMER or MetaCyc_GHIF_3339_MONOMER or MetaCyc_GHIF_4155_MONOMER | -
MNXR63000_i | H(+) + CoA + H2O + N-acetylglutaminylglutamine ⇌ acetyl-CoA(4-) + 2 L-glutamine zwitterion | intracellular | - | - | -
MNXR63875_i | a biotinylated [BCCP dimer] + malonyl-CoA ⇌ a carboxylated-biotinylated [BCCP dimer] + acetyl-CoA(4-) | intracellular | 6.4.1.2 | - | -
MNXR20175_i | H(+) + a carboxylated-biotinylated [BCCP dimer] + ADP + phosphate ⇌ ATP + bicarbonate + a biotinylated [BCCP dimer] | intracellular | 6.3.4.14 | - | -
R07641 | 2 H(+) + carbamoyl phosphate(2-) + 2 ADP + phosphate ⇌ NH4(+) + 2 ATP + bicarbonate | intracellular | 6.3.4.16, 6.3.5.5 | MetaCyc_GHIF_100_MONOMER or MetaCyc_GHIF_1299_MONOMER or MetaCyc_GHIF_1418_MONOMER or MetaCyc_GHIF_2308_MONOMER or MetaCyc_GHIF_2309_MONOMER | -
MNXR6776_i | oxaloacetate + phosphate ⇌ bicarbonate + phosphoenolpyruvate | intracellular | 4.1.1.31 | MetaCyc_GHIF_627_MONOMER | -
MNXR22361_i | H(+) + 3-oxo-24-(isopropanoyl)-cholest-4,24-dien-26-oyl-CoA + ADP + phosphate ⇌ 3-oxo-24-ethyl-cholest-4,24-dien-26-oyl-CoA + ATP + bicarbonate | intracellular | 6.4.1.- | - | -
MNXR62608_i | CO(2) + phosphoenolpyruvate + IDP ⇌ ITP(3-) + oxaloacetate | intracellular | 4.1.1.32 | MetaCyc_GHIF_682_MONOMER | -
MNXR52452_i | a menaquinol + oxaloacetate ⇌ a menaquinone + (S)-malate | intracellular | 1.1.5.4 | MetaCyc_GHIF_2609_MONOMER or MetaCyc_GHIF_4609_MONOMER | -
MNXR52426_i | 2 H(+) + nitrite + H2O + a menaquinone ⇌ 2 H(+) + nitrate + a menaquinol | intracellular | 1.7.5.1 | MetaCyc_GHIF_321_MONOMER or MetaCyc_GHIF_323_MONOMER | -
MNXR52112_i | succinate(2-) + a menaquinone ⇌ a menaquinol + fumarate(2-) | intracellular | 1.3.5.4 | MetaCyc_GHIF_1873_MONOMER or MetaCyc_GHIF_2333_MONOMER | -
MNXR63934_i | protoporphyrinogen(2-) + 3 a menaquinone ⇌ 3 a menaquinol + Protoporphyrin | intracellular | 1.3.5.3 | MetaCyc_GHIF_3676_MONOMER | -
MNXR22505_i | L-canavanine + fumarate(2-) ⇌ canavaninosuccinate | intracellular | 4.3.2.1 | MetaCyc_GHIF_1535_MONOMER | -
MNXR20784_i | H(+) + canavaninosuccinate + diphosphate(3-) + AMP ⇌ O-ureidohomoserine + ATP + L-aspartate(1-) | intracellular | 6.3.4.5 | MetaCyc_GHIF_1534_MONOMER | -
MNXR62049_i | nitrite + ferricytochrome ⇌ nitrate + ferrocytochrome | intracellular | 1.9.6.1 | MetaCyc_GHIF_321_MONOMER or MetaCyc_GHIF_323_MONOMER | -
MNXR37177_i | a quinone + (S)-malate ⇌ a quinol + oxaloacetate | intracellular | 1.1.5.4 | MetaCyc_GHIF_2609_MONOMER or MetaCyc_GHIF_4609_MONOMER | -
MNXR61478_i | H2O + oxaloacetate + propanoyl-CoA ⇌ H(+) + CoA + (2S,3S)-2-methylcitrate(3-) | intracellular | 2.3.3.5 | MetaCyc_GHIF_1558_MONOMER | -
MNXR33677_i | (Z)-but-2-ene-1,2,3-tricarboxylate + H2O ⇌ (2S,3S)-2-methylcitrate(3-) | intracellular | 4.2.1.79 | MetaCyc_GHIF_1560_MONOMER | -
MNXR49349_i | H2O + a [protein]-L-arginine ⇌ NH4(+) + a [protein]-L-citrulline | intracellular | 3.5.3.15 | MetaCyc_GHIF_781_MONOMER | -
MNXR24226_i | H(+) + NH4(+) ⇌ NH4(+) | intracellular | - | - | -
MNXR21404_i | H(+) + N-acetylmuramoyl-L-alanyl-D-glutamyl-L-lysyl-D-alanine-diphosphoundecaprenyl-N-acetylglucosamine + NH4(+) ⇌ H(+) + N-acetylmuramoyl-L-alanyl-D-isoglutaminyl-L-lysyl-D-alanyl-diphosphoundecaprenyl-N-acetylglucosamine + H2O | intracellular | - | - | -
MNXR21403_i | H(+) + N-acetylmuramoyl-L-alanyl-D-isoglutaminyl-N-(β-D-asparatyl)-L-lysyl-D-alanine-diphosphoundecaprenyl-N-acetylglucosamine + ADP + phosphate ⇌ N-acetylmuramoyl-L-alanyl-D-isoglutaminyl-L-lysyl-D-alanyl-diphosphoundecaprenyl-N-acetylglucosamine + ATP + D-aspartate(1-) | intracellular | 6.3.1.12 | - | -
MNXR24109_i | H2O + [tRNAArg2]-adenosine34 ⇌ NH4(+) + [tRNAArg2]-inosine34 | intracellular | 3.5.4.- | MetaCyc_GHIF_659_MONOMER | -
RCH2NH2:oxygen oxidoreductase(deaminating)(flavin-containing) | H2O + dioxygen + an alkylamine ⇌ H(+) + NH4(+) + hydrogen peroxide + aldehyde | intracellular | 1.4.3.10, 1.4.3.12, 1.4.3.21, 1.4.3.22, 1.4.3.4, 1.4.3.5, 1.4.3.8 | MetaCyc_GHIF_1136_MONOMER or MetaCyc_GHIF_2408_MONOMER or MetaCyc_GHIF_3462_MONOMER or MetaCyc_GHIF_3582_MONOMER | -
MNXR63782_i | H2O + dioxygen + monoamine ⇌ hydrogen peroxide + aldehyde + an alkylamine | intracellular | 1.4.3.4 | MetaCyc_GHIF_3576_MONOMER | -
MNXR37072_i | H2O + cystine zwitterion ⇌ NH4(+) + pyruvate + 3-disulfanyl-L-alanine zwitterion | intracellular | 4.4.1.- | MetaCyc_GHIF_3131_MONOMER | -
RXN-14033 | alpha-aminobutyric acid + H2O ⇌ 2-oxobutanoate + NH4(+) + 2 H(+) | intracellular | - | MetaCyc_GHIF_3131_MONOMER | -
MNXR5580_i | NH4(+) + 2-oxobutanoate ⇌ L-homoserine zwitterion | intracellular | 4.4.1.1 | MetaCyc_GHIF_3131_MONOMER | -
RXN-14049 | L-homoserine zwitterion ⇌ H(+) + 2-aminobut-2-enoate: C4H6NO2 + H2O | intracellular | - | MetaCyc_GHIF_3131_MONOMER | -
RXN-14048 | L-cystathionine dizwitterion ⇌ H(+) + 2-aminobut-2-enoate: C4H6NO2 + L-cysteine zwitterion | intracellular | - | MetaCyc_GHIF_3131_MONOMER | -
R02508 | H(+) + succinate(2-) + cystathionine ⇌ L-cysteine zwitterion + O-succinyl-L-homoserinate(1-) | intracellular | 2.5.1.48 | Arth_0718 or Arth_2849 or Arth_3061 | -
MNXR21031_i | (5-hydroxyindol-3-yl)acetaldehyde + L-cysteine zwitterion ⇌ 5-hydroxyindole thiazolidine carboxylate + H2O | intracellular | - | - | -
MNXR61980_i | CoA + O-succinyl-L-homoserinate(1-) ⇌ L-homoserine zwitterion + succinyl-CoA | intracellular | 2.3.1.46 | - | -
MNXR62144_i | succinate(2-) + 4-methyl-3-oxoadipyl-CoA ⇌ 4-methyl-3-oxoadipate + succinyl-CoA | intracellular | 2.8.3.6 | MetaCyc_GHIF_4154_MONOMER | -
MNXR61631_i | 3-oxoadipate + succinyl-CoA ⇌ 3-oxoadipyl-CoA(5-) + succinate(2-) | intracellular | 2.8.3.6 | MetaCyc_GHIF_4154_MONOMER | -
MNXR64187_i | ADP + phosphate + succinyl-CoA ⇌ CoA + succinate(2-) + ATP | intracellular | 6.2.1.5 | MetaCyc_GHIF_838_MONOMER or MetaCyc_GHIF_839_MONOMER | -
MNXR62056_i | succinate(2-) + oxalyl-CoA(5-) ⇌ oxalate(2-) + succinyl-CoA | intracellular | 2.8.3.2 | - | -
MNXR62033_i | (R)-methylmalonyl-CoA ⇌ succinyl-CoA | intracellular | 5.4.99.2 | - | -
MNXR61625_i | CoA + 2-oxoglutarate + NAD(+) ⇌ NADH(2-) + CO(2) + succinyl-CoA | intracellular | - | MetaCyc_GHIF_1648_MONOMER | -
MNXR61630_i | 3-oxo monocarboxylic acid + succinyl-CoA ⇌ 3-oxo-fatty acyl-CoA(4-) + succinate(2-) | intracellular | 2.8.3.5 | MetaCyc_GHIF_501_MONOMER or MetaCyc_GHIF_1420_MONOMER | -
MNXR63992_i | 8 CoA + 8 CO(2) + octaketide ⇌ a polyketide synthase containing an [acp] domain + 8 malonyl-CoA | intracellular | 2.3.1.- | - | -
MNXR62047_i | 3 H(+) + 4-coumaroyl-CoA + 3 malonyl-CoA ⇌ 4 CoA + 2',4,4',6'-tetrahydroxychalcone + 3 CO(2) | intracellular | 2.3.1.74 | MetaCyc_GHIF_2244_MONOMER | -
MNXR61462_i | 2 H(+) + 2 ferrocytochrome b-561 + CO(2) ⇌ 2 ferricytochrome b-561 + H2O + carbon monoxide | intracellular | 1.2.2.4 | MetaCyc_GHIF_2078_MONOMER or MetaCyc_GHIF_2083_MONOMER | -
MNXR57132_i | H(+) + CO(2) + reduced ferredoxin ⇌ oxidized ferredoxin + H2O + carbon monoxide | intracellular | 1.2.7.4 | MetaCyc_GHIF_2078_MONOMER or MetaCyc_GHIF_2083_MONOMER | -
MNXR62640_i | 2 H(+) + 2-Methyl-4-amino-5-hydroxymethylpyrimidine diphosphate + 2-(2-carboxy-4-methylthiazol-5-yl)ethyl phosphate ⇌ diphosphate(3-) + CO(2) + thiamine(1+) monophosphate(2-) | intracellular | 2.5.1.3 | MetaCyc_GHIF_2440_MONOMER or MetaCyc_GHIF_2848_MONOMER | -
MNXR22886_i | H(+) + 3-methyl-2-oxobutanoate ⇌ CO(2) + isobutyraldehyde | intracellular | 4.1.1.72 | MetaCyc_GHIF_875_MONOMER | -
1-Carboxyvinyl carboxyphosphonate phosphorylmutase (decarboxylating) | H(+) + 1-carboxylatovinyl carboxylatophosphonate(3-) ⇌ CO(2) + 3-[hydroxy(oxido)phosphoranyl]pyruvate(2-) | intracellular | 2.7.8.23 | MetaCyc_GHIF_4103_MONOMER | -
MNXR55115_i | H(+) + H(+) + 3-ureido-isobutyrate + H2O ⇌ CO(2) + NH4(+) + (R)-3-aminoisobutyric acid zwitterion | intracellular | 3.5.1.6 | MetaCyc_GHIF_782_MONOMER | -
MNXR21054_i | H(+) + CO(2) + deamino α-keto demethylphosphinothricin ⇌ phosphinomethylisomalate | intracellular | - | - | -
MNXR21053_i | phosphinomethylmalate ⇌ phosphinomethylisomalate | intracellular | - | MetaCyc_GHIF_1680_MONOMER | -
MNXR37222_i | 4 H(+) + H2O + 4 porphobilinogen(1-) ⇌ 4 H(+) + 4 NH4(+) + hydroxymethylbilane | intracellular | 2.5.1.61 | MetaCyc_GHIF_2833_MONOMER | -
MNXR32575_i | H2O + uroporphyrinogen III(8-) ⇌ hydroxymethylbilane | intracellular | 4.2.1.75 | MetaCyc_GHIF_1284_MONOMER or MetaCyc_GHIF_2832_MONOMER | -
MNXR62280_i | H2O + dioxygen + 5-MeOT ⇌ NH4(+) + hydrogen peroxide + 5-methoxyindoleacetaldehyde | intracellular | 1.4.3.4 | MetaCyc_GHIF_3576_MONOMER | -
MNXR61471_i | 7 H(+) + nitrite + 6 a reduced c-type cytochrome ⇌ NH4(+) + 2 H2O + 6 ferricytochrome c | intracellular | 1.7.2.2 | - | -
MNXR61999_i | (S)-lactate + 2 ferricytochrome c ⇌ 2 a reduced c-type cytochrome + pyruvate | intracellular | 1.1.2.3 | MetaCyc_GHIF_3414_MONOMER | -
MNXR61914_i | 2 H2O + 4 ferricytochrome c ⇌ 4 a reduced c-type cytochrome + dioxygen | intracellular | 1.9.3.1 | MetaCyc_GHIF_2255_MONOMER or MetaCyc_GHIF_2263_MONOMER or MetaCyc_GHIF_2262_MONOMER | -
chloride:oxygen oxidoreductase | dioxygen + Cl(-) ⇌ chlorite | intracellular | 1.13.11.49 | MetaCyc_GHIF_2835_MONOMER | -
MNXR20883_i | H(+) + 6-chloro-2-hydroxy-4-carboxymuconate-6-semialdehyde ⇌ dioxygen + 5-chloroprotocatechuate | intracellular | 1.13.11.8 | MetaCyc_GHIF_4521_MONOMER | -
MNXR21314_i | H(+) + 2-hydroxy-6-oxohepta-2,4-dienoate ⇌ 3-methylcatechol + dioxygen | intracellular | 1.13.11.2 | MetaCyc_GHIF_3597_MONOMER | -
MNXR26467_i | H(+) + urate + H2O + dioxygen ⇌ 5-hydroxyisouric acid + hydrogen peroxide | intracellular | 1.7.3.3 | MetaCyc_GHIF_3500_MONOMER | -
L-phenylalanine,tetrahydrobiopterin:oxygen oxidoreductase(4-hydroxylating) | 5,6,7,8-tetrahydrobiopterin + dioxygen + L-phenylalanine ⇌ 4a-hydroxytetrahydrobiopterin + L-tyrosine zwitterion | intracellular | 1.14.16.1 | - | -
superoxide:superoxide oxidoreductase | 2 H(+) + 2 superoxide ⇌ hydrogen peroxide + dioxygen | intracellular | 1.15.1.1 | MetaCyc_GHIF_2130_MONOMER | -
MNXR62694_i | H(+) + NADH(2-) + dioxygen + 3-oxocholest-4-en-26-ol ⇌ 3-oxocholest-4-en-26-al + 2 H2O + NAD(+) | intracellular | 1.1.1.- | MetaCyc_GHIF_2021_MONOMER | -
MNXR62693_i | 4 H(+) + NADH(2-) + 3-oxocholest-4-en-26-oate ⇌ 3-oxocholest-4-en-26-al + H2O + NAD(+) | intracellular | 1.2.1.- | MetaCyc_GHIF_2021_MONOMER | -
MNXR23954_i | H(+) + NADH(2-) + a trans hexadecenoyl-[acp] ⇌ a palmitoyl-[acp] + NAD(+) | intracellular | 1.3.1.9 | - | -
acyl-[acyl-carrier-protein]:NAD+ oxidoreductase | H(+) + NADH(2-) + a trans-2-enoyl-[acyl-carrier protein] ⇌ NAD(+) + acyl-[acyl-carrier protein] | intracellular | 1.3.1.9 | MetaCyc_GHIF_4042_MONOMER | -
RXN66-479 | phytenal: C20H38O + NAD(+) + H2O ⇌ phytenate: C20H37O2 + NADH(2-) + 2 H(+) | intracellular | - | MetaCyc_GHIF_1766_MONOMER or MetaCyc_GHIF_1899_MONOMER or MetaCyc_GHIF_3159_MONOMER or MetaCyc_GHIF_3585_MONOMER | -
MNXR24001_i | H2O + NAD(+) + 3-dimethylsulfoniopropionaldehyde ⇌ 2 H(+) + NADH(2-) + S,S-dimethyl-beta-propiothetin | intracellular | 1.2.1.3 | MetaCyc_GHIF_1766_MONOMER or MetaCyc_GHIF_1899_MONOMER or MetaCyc_GHIF_3159_MONOMER or MetaCyc_GHIF_3585_MONOMER | -
MNXR62414_i | 2 H(+) + NADH(2-) + (2-trans-6-trans)-farnesoate ⇌ (2E,6E)-farnesal + H2O + NAD(+) | intracellular | 1.2.1.3 | MetaCyc_GHIF_1766_MONOMER or MetaCyc_GHIF_1899_MONOMER or MetaCyc_GHIF_3159_MONOMER or MetaCyc_GHIF_3585_MONOMER | -
MNXR20704_i | H2O + octanal + NAD(+) ⇌ 2 H(+) + NADH(2-) + octanoate | intracellular | 1.2.1.3 | MetaCyc_GHIF_39_MONOMER or MetaCyc_GHIF_239_MONOMER or MetaCyc_GHIF_366_MONOMER or MetaCyc_GHIF_1102_MONOMER or MetaCyc_GHIF_2044_MONOMER or MetaCyc_GHIF_2410_MONOMER or MetaCyc_GHIF_3166_MONOMER or MetaCyc_GHIF_3326_MONOMER or MetaCyc_GHIF_3406_MONOMER or MetaCyc_GHIF_3636_MONOMER or MetaCyc_GHIF_3667_MONOMER or MetaCyc_GHIF_1766_MONOMER or MetaCyc_GHIF_1899_MONOMER or MetaCyc_GHIF_3159_MONOMER or MetaCyc_GHIF_3585_MONOMER | -
MNXR22364_i | 2 H(+) + NADH(2-) + 3-oxo-24-ethyl-cholest-4-en-26-oate ⇌ 3-oxo-24-ethyl-26-al-cholest-4-ene + H2O + NAD(+) | intracellular | 1.2.1.- | - | -
MNXR22365_i | H(+) + NADH(2-) + 3-oxo-24-ethyl-26-al-cholest-4-ene ⇌ 3-oxo-24-ethyl-26-hydroxy-cholest-4-ene + NAD(+) | intracellular | 1.1.1.- | - | -
MNXR22366_i | H(+) + NADH(2-) + 3-oxo-24-ethyl-cholest-4-ene + dioxygen ⇌ 3-oxo-24-ethyl-26-hydroxy-cholest-4-ene + H2O + NAD(+) | intracellular | 1.14.13.- | - | -
MNXR21100_i | H(+) + NADH(2-) + 3-methoxy-4-hydroxyphenylglycolaldehyde ⇌ 3-methoxy-4-hydroxyphenylglycol + NAD(+) | intracellular | 1.1.1.1 | MetaCyc_GHIF_69_MONOMER or MetaCyc_GHIF_261_MONOMER or MetaCyc_GHIF_349_MONOMER or MetaCyc_GHIF_487_MONOMER or MetaCyc_GHIF_573_MONOMER or MetaCyc_GHIF_696_MONOMER or MetaCyc_GHIF_903_MONOMER or MetaCyc_GHIF_1162_MONOMER or MetaCyc_GHIF_1348_MONOMER or MetaCyc_GHIF_1526_MONOMER or MetaCyc_GHIF_1832_MONOMER or MetaCyc_GHIF_1837_MONOMER or MetaCyc_GHIF_1847_MONOMER or MetaCyc_GHIF_1848_MONOMER or MetaCyc_GHIF_1864_MONOMER or MetaCyc_GHIF_1866_MONOMER or MetaCyc_GHIF_2505_MONOMER or MetaCyc_GHIF_2696_MONOMER or MetaCyc_GHIF_3158_MONOMER or MetaCyc_GHIF_3510_MONOMER or MetaCyc_GHIF_3798_MONOMER or MetaCyc_GHIF_4044_MONOMER | -